One subsystem of SRR9275369.asm1 (Gibbons-Lab/2021_microbiome_course_data), a genome-scale metabolic model of an organism or community that the file does not name: 3 reactions and 2 genes.
The model file names no subsystems; reactions are grouped by the subsystem or pathway that their identifiers have in BiGG, VMH, KEGG or MetaCyc, so a group may be only a fragment of its pathway.

- D-Glucose 6-phosphate => 1D-myo-Inositol 1-phosphate in the cytosol. Myo Inositol 1 phosphate synthase (EC 5.5.1.4), encoded by k141_55_10. MetaNetX MNXR101571.
- D-Glucose 6-phosphate <=> 1D-myo-Inositol 3-phosphate in the cytosol. 1D-myo-inositol-3-phosphate lyase (isomerizing) (EC 5.5.1.4), encoded by k141_55_10. Rhea 10716, 10717; KEGG R07324; MetaNetX MNXR101575.
- H2O + 1D-myo-Inositol 3-phosphate => Myo-Inositol + Phosphate in the cytosol. 1D-myo-Inositol 3-phosphate phosphohydrolase (EC 3.1.3.25), encoded by k141_51_292. Rhea 30739, 30740; KEGG R01187; MetaNetX MNXR101574.

Genes: k141_55_10, k141_51_292

Subsystem: Inositol phosphate metabolism